Metabolic pathways - Macadamia integrifolia (macadamia nut) (part 11 of 14)
KEGG pathway ming01100
Organism: Macadamia integrifolia (macadamia nut) (Eukaryotes > Plants > Eudicots > Protea family)
Genes are placed on KEGG's reference pathway by orthology. The organism may not use every step.

Further reactions
- Sucrose <=> D-Glucose + D-Fructose. Sucrose + H2O <=> D-Fructose + D-Glucose (R00801, EC 3.2.1.20, 3.2.1.26). Catalysed by alpha-glucosidase: 122072301, 122089876; beta-fructofuranosidase: 122060882, 122082405, 122083593, 122084978, 122087350, 122087675, 122088698, 122092630; beta-fructofuranosidase: 122077771, 122081098, 122084028, 122094380.
- alpha,alpha-Trehalose <=> D-Glucose. alpha,alpha-Trehalose + H2O <=> 2 D-Glucose (R00010, EC 3.2.1.28). Catalysed by alpha,alpha-trehalase: 122083686.
- UDP-glucose <=> Sucrose. UDP-glucose + D-Fructose <=> UDP + Sucrose (R00806, EC 2.4.1.13). Catalysed by sucrose synthase: 122065659, 122066679, 122074938, 122078406, 122084256, 122091871.
- UDP-glucose <=> alpha,alpha'-Trehalose 6-phosphate. UDP-glucose + alpha-D-Glucose 6-phosphate <=> UDP + alpha,alpha'-Trehalose 6-phosphate (R02737, EC 2.4.1.15). Catalysed by trehalose 6-phosphate synthase/phosphatase: 122059652, 122059996, 122064195, 122066119, 122069016, 122072697, 122075209, 122078807, 122080069, 122080729, 122080946, 122093638.
- alpha,alpha'-Trehalose 6-phosphate <=> alpha,alpha-Trehalose. alpha,alpha'-Trehalose 6-phosphate + H2O <=> alpha,alpha-Trehalose + Orthophosphate (R02778, EC 3.1.3.12). Catalysed by trehalose 6-phosphate phosphatase: 122066456, 122073286, 122080889, 122085997; trehalose 6-phosphate synthase/phosphatase: 122059652, 122059996, 122064195, 122066119, 122069016, 122072697, 122075209, 122078807, 122080069, 122080729, 122080946, 122093638.
- Cellobiose <=> D-Glucose. Cellobiose + H2O <=> 2 D-Glucose (R00306, EC 3.2.1.21). Catalysed by beta-glucosidase: 122057386, 122059109, 122060530, 122060838, 122061001, 122061009, 122061010, 122061289, 122061415, 122061930, 122066889, 122067473, 122067838, 122069445, 122069601, 122069602, 122069613, 122069616, 122069617, 122069618, 122069619, 122069625, 122070657, 122070661, 122072841, 122079653, 122079989, 122082294, 122085378, 122088340, 122090868, 122091718, 122091754, 122091757, 122091758, 122091759, 122094131; beta-glucosidase: 122061117, 122062019, 122062101, 122071081, 122078227, 122086614, 122087007, 122087008; beta-glucosidase: 122063768, 122065561, 122068167, 122071126, 122077870, 122079307, 122079579, 122084575, 122086071, 122086738, 122089667, 122089849, 122092195.
- Cellulose <=> Cellodextrin. Cellulose + H2O <=> Cellulose + Cellodextrin (R11307, EC 3.2.1.4). Catalysed by endoglucanase: 122059228, 122064322, 122065345, 122065348, 122065349, 122065350, 122065660, 122066255, 122068229, 122071829, 122072998, 122073000, 122073393, 122074080, 122077740, 122082421, 122082578, 122082752, 122087424, 122089924, 122093846.
- Cellodextrin <=> Cellobiose. Cellodextrin + (n-2) H2O <=> (n-2) D-Glucose + Cellobiose (R02887, EC 3.2.1.21). Catalysed by beta-glucosidase: 122057386, 122059109, 122060530, 122060838, 122061001, 122061009, 122061010, 122061289, 122061415, 122061930, 122066889, 122067473, 122067838, 122069445, 122069601, 122069602, 122069613, 122069616, 122069617, 122069618, 122069619, 122069625, 122070657, 122070661, 122072841, 122079653, 122079989, 122082294, 122085378, 122088340, 122090868, 122091718, 122091754, 122091757, 122091758, 122091759, 122094131; beta-glucosidase: 122061117, 122062019, 122062101, 122071081, 122078227, 122086614, 122087007, 122087008; beta-glucosidase: 122063768, 122065561, 122068167, 122071126, 122077870, 122079307, 122079579, 122084575, 122086071, 122086738, 122089667, 122089849, 122092195.
- Cellodextrin <=> Cellobiose (R11308, EC 3.2.1.4). Catalysed by endoglucanase: 122059228, 122064322, 122065345, 122065348, 122065349, 122065350, 122065660, 122066255, 122068229, 122071829, 122072998, 122073000, 122073393, 122074080, 122077740, 122082421, 122082578, 122082752, 122087424, 122089924, 122093846.
- 1,3-beta-D-Glucan <=> D-Glucose. 1,3-beta-D-Glucan + H2O <=> D-Glucose + 1,3-beta-D-Glucan (R00308, EC 3.2.1.39). Catalysed by glucan endo-1,3-beta-glucosidase 1/2/3: 122059887, 122079388, 122081887, 122094201; glucan endo-1,3-beta-glucosidase 4: 122061365, 122089394; glucan endo-1,3-beta-glucosidase 5/6: 122077058.
- beta-D-Glucoside <=> D-Glucose. beta-D-Glucoside + H2O <=> D-Glucose + ROH (R03527, EC 3.2.1.21). Catalysed by beta-glucosidase: 122057386, 122059109, 122060530, 122060838, 122061001, 122061009, 122061010, 122061289, 122061415, 122061930, 122066889, 122067473, 122067838, 122069445, 122069601, 122069602, 122069613, 122069616, 122069617, 122069618, 122069619, 122069625, 122070657, 122070661, 122072841, 122079653, 122079989, 122082294, 122085378, 122088340, 122090868, 122091718, 122091754, 122091757, 122091758, 122091759, 122094131; beta-glucosidase: 122061117, 122062019, 122062101, 122071081, 122078227, 122086614, 122087007, 122087008; beta-glucosidase: 122063768, 122065561, 122068167, 122071126, 122077870, 122079307, 122079579, 122084575, 122086071, 122086738, 122089667, 122089849, 122092195.
- UDP-glucuronate <=> UDP-apiose. UDP-glucuronate <=> UDP-apiose + CO2 (R01386). Catalysed by UDP-apiose/xylose synthase: 122060140, 122089986.
- D-Glucuronolactone <=> D-Glucarate. D-Glucuronolactone + NAD+ + 2 H2O <=> D-Glucarate + NADH + H+ (R02957, EC 1.2.1.3). Catalysed by aldehyde dehydrogenase (NAD+): 122076916, 122078894, 122079037, 122080229, 122083827, 122090817, 122091587, 122091898; aldehyde dehydrogenase family 7 member A1: 122090163.
- O-Succinyl-L-homoserine <=> 2-Oxobutanoate. O-Succinyl-L-homoserine + H2O <=> 2-Oxobutanoate + Succinate + Ammonia (R00999, EC 2.5.1.48). Catalysed by cystathionine gamma-synthase: 122064687, 122076661.
- O-Succinyl-L-homoserine <=> L-Homocysteine. O-Succinyl-L-homoserine + Hydrogen sulfide <=> L-Homocysteine + Succinate (R01288, EC 2.5.1.48). Catalysed by cystathionine gamma-synthase: 122064687, 122076661.
- (GlcNAc)3 (LFuc)1 (Man)3 (Asn)1 <=> (GlcNAc)3 (LFuc)2 (Man)3. GDP-L-fucose + G10770 <=> GDP + G05477 (R11318, EC 2.4.1.214). Catalysed by glycoprotein 3-alpha-L-fucosyltransferase: 122060511, 122079687.
- (GlcNAc)4 (Man)3 (Asn)1 <=> (GlcNAc)4 (Man)3 (Xyl)1 (Asn)1. UDP-D-xylose + G00015 <=> UDP + G00179 (R06016, EC 2.4.2.38). Catalysed by glycoprotein 2-beta-D-xylosyltransferase: 122089671, 122094180.
- (GlcNAc)4 (Man)3 (Xyl)1 (Asn)1 <=> (GlcNAc)4 (LFuc)1 (Man)3 (Xyl)1 (Asn)1. GDP-L-fucose + G00179 <=> GDP + G13056 (R09318, EC 2.4.1.214). Catalysed by glycoprotein 3-alpha-L-fucosyltransferase: 122060511, 122079687.
- Indole-3-acetaldehyde <=> Indole-3-acetate. Indole-3-acetaldehyde + NAD+ + H2O <=> Indole-3-acetate + NADH + H+ (R02678, EC 1.2.1.3). Catalysed by aldehyde dehydrogenase (NAD+): 122076916, 122078894, 122079037, 122080229, 122083827, 122090817, 122091587, 122091898; aldehyde dehydrogenase family 7 member A1: 122090163.
- Indolepyruvate <=> Indole-3-acetate. Indolepyruvate + NADPH + H+ + Oxygen <=> Indole-3-acetate + NADP+ + H2O + CO2 (R10181, EC 1.14.13.168). Catalysed by indole-3-pyruvate monooxygenase: 122057129, 122057284, 122057374, 122060542, 122063398, 122063801, 122064618, 122071551, 122071762, 122073274, 122074842, 122075918, 122094701.
- (Indol-3-yl)acetamide <=> Indole-3-acetate. (Indol-3-yl)acetamide + H2O <=> Indole-3-acetate + Ammonia (R03096, EC 3.5.1.4). Catalysed by amidase: 122061660, 122068640, 122072749, 122072808, 122074187, 122081604, 122089356, 122091321, 122091323, 122091324, 122092075.
- Indolylmethylthiohydroximate <=> Indolylmethyl-desulfoglucosinolate. Indolylmethylthiohydroximate + UDP-glucose <=> Indolylmethyl-desulfoglucosinolate + UDP (R08164, EC 2.4.1.195). Catalysed by N-hydroxythioamide S-beta-glucosyltransferase: 122076236, 122079279.
- L-Tryptophan <=> Indolepyruvate. L-Tryptophan + Pyruvate <=> Indolepyruvate + L-Alanine (R10180, EC 2.6.1.99). Catalysed by L-tryptophan---pyruvate aminotransferase: 122061412, 122067247, 122077154.
- 3,4-Dihydroxy-L-phenylalanine <=> L-Tyrosine. Oxygen + 2 L-Tyrosine <=> 2 3,4-Dihydroxy-L-phenylalanine (R00031, EC 1.10.3.1). Catalysed by polyphenol oxidase: 122093930.
- 3,4-Dihydroxy-L-phenylalanine <=> Dopaquinone. Oxygen + 2 3,4-Dihydroxy-L-phenylalanine <=> 2 Dopaquinone + 2 H2O (R00045, EC 1.10.3.1). Catalysed by polyphenol oxidase: 122093930.
- 3-Hydroxyanthranilate <=> Cinnavalininate. 2 3-Hydroxyanthranilate + 4 Oxygen <=> Cinnavalininate + 2 Superoxide + 2 Hydrogen peroxide + 2 H+ (R02670, EC 1.11.1.6). Catalysed by catalase: 122064990, 122079418.
- Nicotinate D-ribonucleotide <=> Nicotinate. Nicotinate D-ribonucleotide + Diphosphate + ADP + Orthophosphate <=> Nicotinate + 5-Phospho-alpha-D-ribose 1-diphosphate + ATP + H2O + H+ (R01724, EC 6.3.4.21). Catalysed by nicotinate phosphoribosyltransferase: 122066321, 122081807.
- Nicotinate <=> Nicotinamide. Nicotinamide + H2O <=> Nicotinate + Ammonia (R01268, EC 3.5.1.19). Catalysed by nicotinamidase: 122091573, 122094031; nicotinamidase: 122071781.
- Nicotinate D-ribonucleotide <=> Deamino-NAD+. Deamino-NAD+ + H2O <=> AMP + Nicotinate D-ribonucleotide (R03004, EC 3.6.1.22, 3.6.1.9). Catalysed by ectonucleotide pyrophosphatase/phosphodiesterase family member 1/3: 122072230, 122080040; NAD+ diphosphatase: 122071847.
- Nicotinate D-ribonucleotide <=> Nicotinate D-ribonucleoside. Nicotinate D-ribonucleotide + H2O <=> Nicotinate D-ribonucleoside + Orthophosphate (R03346, EC 3.1.3.5, 3.1.3.-). Catalysed by 5'/3'-nucleotidase: 122066912, 122067486, 122071913, 122083550, 122091824; pyrimidine and pyridine-specific 5'-nucleotidase: 122071421.
- Nicotinate D-ribonucleoside <=> Nicotinate. Nicotinate D-ribonucleoside + H2O <=> Nicotinate + D-Ribose (R10046, EC 3.2.2.3). Catalysed by uridine nucleosidase: 122086017, 122091032, 122094705, 122094707.
- NAD+ <=> NADP+. ATP + NAD+ <=> ADP + NADP+ (R00104, EC 2.7.1.23). Catalysed by NAD+ kinase: 122057708, 122059702, 122061107, 122062728, 122064181, 122084503.
- NAD+ <=> Nicotinamide. NAD+ + Histone N6-acetyl-L-lysine + H2O <=> Nicotinamide + Histone-L-lysine + O-Acetyl-ADP-ribose + H+ (R10633, EC 2.3.1.286). Catalysed by NAD-dependent protein deacetylase/lipoamidase sirtuin 4: 122068680; NAD-dependent protein deacetylase sirtuin 6: 122059598.
- NAD+ <=> Nicotinamide. NAD+ + Protein N6-acetyl-L-lysine + H2O <=> Nicotinamide + Protein lysine + O-Acetyl-ADP-ribose + H+ (R10634, EC 2.3.1.286). Catalysed by NAD-dependent protein deacetylase/lipoamidase sirtuin 4: 122068680; NAD-dependent protein deacetylase sirtuin 6: 122059598.
- dGDP <=> dGTP. dGTP + Pyruvate <=> dGDP + Phosphoenolpyruvate (R01858, EC 2.7.1.40). Catalysed by pyruvate kinase: 122058003, 122061900, 122062062, 122072307, 122077996, 122079294, 122080890, 122081904, 122084041, 122088569, 122089500, 122089614, 122089822, 122091676.
- dGDP <=> dGMP. ATP + dGMP <=> ADP + dGDP (R02090, EC 2.7.4.8). Catalysed by guanylate kinase: 122071342, 122078692, 122088519.
- dCDP <=> dCMP. ATP + dCMP <=> ADP + dCDP (R01665, EC 2.7.4.14). Catalysed by UMP-CMP kinase: 122063041, 122075379, 122081330, 122082499, 122085810.
- dCDP <=> dCMP. dCDP + H2O <=> dCMP + Orthophosphate (R01667, EC 3.6.1.12). Catalysed by dCTP diphosphatase: 122077484, 122088407, 122089863, 122092026.
- Links Enzyme N6-(lipoyl)lysine + 4-Methyl-2-oxopentanoate and [Dihydrolipoyllysine-residue (2-methylpropanoyl)transferase] S-(3-methylbutanoyl)dihydrolipoyllysine. 4-Methyl-2-oxopentanoate + Enzyme N6-(lipoyl)lysine <=> [Dihydrolipoyllysine-residue (2-methylpropanoyl)transferase] S-(3-methylbutanoyl)dihydrolipoyllysine + CO2 (R01702, EC 1.2.4.4). Catalysed by 2-oxoisovalerate dehydrogenase E1 component subunit alpha: 122062523, 122088446; 2-oxoisovalerate dehydrogenase E1 component subunit beta: 122088534.
- (22S)-22-Hydroxycampest-4-en-3-one <=> Campest-4-en-3-one. Campest-4-en-3-one + Oxygen + [Reduced NADPH---hemoprotein reductase] <=> (22S)-22-Hydroxycampest-4-en-3-one + [Oxidized NADPH---hemoprotein reductase] + H2O (R07452, EC 1.14.14.178). Catalysed by steroid 22S-hydroxylase: 122073840, 122083658; steroid 22S-hydroxylase: 122078302, 122094194.
- 22alpha-Hydroxy-5alpha-campestan-3-one <=> 5alpha-Campestan-3-one. 5alpha-Campestan-3-one + Oxygen + [Reduced NADPH---hemoprotein reductase] <=> 22alpha-Hydroxy-5alpha-campestan-3-one + [Oxidized NADPH---hemoprotein reductase] + H2O (R07453, EC 1.14.14.178). Catalysed by steroid 22S-hydroxylase: 122073840, 122083658; steroid 22S-hydroxylase: 122078302, 122094194.
- 5alpha-Campestan-3-one <=> Campest-4-en-3-one. Campest-4-en-3-one + NADPH + H+ <=> 5alpha-Campestan-3-one + NADP+ (R07429, EC 1.3.1.22). Catalysed by steroid 5-alpha-reductase: 122081983.
- 6-Deoxoteasterone <=> 6-Deoxocathasterone. 6-Deoxocathasterone + Oxygen <=> 6-Deoxoteasterone + H2O (R07448, EC 1.14.-.-). Catalysed by 3-epi-6-deoxocathasterone 23-monooxygenase: 122074479; 3-epi-6-deoxocathasterone 23-monooxygenase: 122078744, 122089610.
- 3-Dehydro-6-deoxoteasterone <=> 6-Deoxoteasterone. 6-Deoxoteasterone + [Reduced NADPH---hemoprotein reductase] + Oxygen <=> 3-Dehydro-6-deoxoteasterone + [Oxidized NADPH---hemoprotein reductase] + 2 H2O (R12965, EC 1.14.19.79). Catalysed by 3beta,22alpha-dihydroxysteroid 3-dehydrogenase: 122093477.
- 1,4-beta-D-Mannan <=> D-Mannose. 1,4-beta-D-Mannan + (n-1) H2O <=> n D-Mannose (R01332, EC 3.2.1.78). Catalysed by mannan endo-1,4-beta-mannosidase: 122059253, 122061779, 122073758, 122076450, 122086098, 122092681.
- GDP-mannose <=> GDP-L-gulose (R07672, EC 5.1.3.18). Catalysed by GDP-D-mannose 3', 5'-epimerase: 122090027, 122092035.
- GDP-L-gulose <=> GDP-L-galactose (R07673, EC 5.1.3.-). Catalysed by GDP-D-mannose 3', 5'-epimerase: 122090027, 122092035.
- Ascorbate <=> Dehydroascorbate. Oxygen + 2 Ascorbate <=> 2 Dehydroascorbate + 2 H2O (R00068, EC 1.10.3.3). Catalysed by L-ascorbate oxidase: 122064649, 122064650, 122064893, 122067521.
- Ascorbate <=> Monodehydroascorbate. NAD+ + 2 Ascorbate <=> NADH + 2 Monodehydroascorbate + H+ (R00095, EC 1.6.5.4). Catalysed by monodehydroascorbate reductase (NADH): 122058397, 122076849, 122079036, 122079729, 122082078.
- Ascorbate <=> Dehydroascorbate. Ascorbate + Hydrogen peroxide <=> Dehydroascorbate + 2 H2O (R00644, EC 1.11.1.11). Catalysed by L-ascorbate peroxidase: 122057883, 122063806, 122071585, 122075921, 122085172, 122087413, 122090469.
- Ascorbate <=> Dehydroascorbate. Dehydroascorbate + 2 Glutathione <=> Glutathione disulfide + Ascorbate (R01108, EC 1.8.5.1). Catalysed by glutathione dehydrogenase/transferase: 122069365, 122078463.
- Ascorbate <=> Monodehydroascorbate. 2 Ascorbate + Hydrogen peroxide <=> 2 Monodehydroascorbate + 2 H2O (R09540, EC 1.11.1.11). Catalysed by L-ascorbate peroxidase: 122057883, 122063806, 122071585, 122075921, 122085172, 122087413, 122090469.
- Formate <=> CO2. Formate + NAD+ <=> H+ + CO2 + NADH (R00519, EC 1.17.1.9). Catalysed by formate dehydrogenase: 122069409, 122077066, 122077067.
- Oxalate <=> Oxalyl-CoA. ATP + Oxalate + CoA <=> AMP + Diphosphate + Oxalyl-CoA (R01558, EC 6.2.1.8). Catalysed by oxalate---CoA ligase: 122081048, 122087577.
- 4-Guanidinobutanamide <=> 4-Guanidinobutanoate. 4-Guanidinobutanamide + H2O <=> 4-Guanidinobutanoate + Ammonia (R03180, EC 3.5.1.4). Catalysed by amidase: 122061660, 122068640, 122072749, 122072808, 122074187, 122081604, 122089356, 122091321, 122091323, 122091324, 122092075.
- Indole <=> L-Tryptophan. L-Serine + Indole <=> L-Tryptophan + H2O (R00674, EC 4.2.1.20). Catalysed by tryptophan synthase alpha chain: 122061071, 122061598; tryptophan synthase beta chain: 122059418, 122069197, 122078511; tryptophan synthase beta chain: 122081208.
- Pyridoxal phosphate <=> Pyridoxamine phosphate. Pyridoxamine phosphate + H2O + Oxygen <=> Pyridoxal phosphate + Ammonia + Hydrogen peroxide (R00277, EC 1.4.3.5). Catalysed by pyridoxamine 5'-phosphate oxidase: 122084518.
- Pyridoxamine phosphate <=> Pyridoxamine. ATP + Pyridoxamine <=> ADP + Pyridoxamine phosphate (R02493, EC 2.7.1.35). Catalysed by pyridoxine kinase: 122083115.
- Pyridoxamine phosphate <=> Pyridoxamine. Pyridoxamine + Orthophosphate <=> Pyridoxamine phosphate + H2O (R02494, EC 3.1.3.74). Catalysed by pyridoxal phosphate phosphatase PHOSPHO2: 122067256, 122087696, 122087697.
- D-Gluconic acid <=> 6-Phospho-D-gluconate. ATP + D-Gluconic acid <=> ADP + 6-Phospho-D-gluconate (R01737, EC 2.7.1.12). Catalysed by gluconokinase: 122063141.
- O-Phospho-L-serine <=> L-Cysteine. O-Phospho-L-serine + Hydrogen sulfide <=> L-Cysteine + Orthophosphate (R07274, EC 2.5.1.47). Catalysed by cysteine synthase: 122089975, 122092054, 122093167, 122094268.
- N-Formyl-4-amino-5-aminomethyl-2-methylpyrimidine <=> 4-Amino-5-aminomethyl-2-methylpyrimidine. N-Formyl-4-amino-5-aminomethyl-2-methylpyrimidine + H2O <=> 4-Amino-5-aminomethyl-2-methylpyrimidine + Formate (R11313, EC 3.5.1.-). Catalysed by formylaminopyrimidine deformylase / aminopyrimidine aminohydrolase: 122087567.
- 4-Amino-5-aminomethyl-2-methylpyrimidine <=> 4-Amino-5-hydroxymethyl-2-methylpyrimidine. 4-Amino-5-aminomethyl-2-methylpyrimidine + H2O <=> 4-Amino-5-hydroxymethyl-2-methylpyrimidine + Ammonia (R09993, EC 3.5.99.-). Catalysed by formylaminopyrimidine deformylase / aminopyrimidine aminohydrolase: 122087567; thiamine phosphate phosphatase / amino-HMP aminohydrolase: 122089166, 122090964.
- Androstenedione <=> 5alpha-Androstane-3,17-dione. 5alpha-Androstane-3,17-dione + NADP+ <=> Androstenedione + NADPH + H+ (R10242, EC 1.3.1.22). Catalysed by 3-oxo-5-alpha-steroid 4-dehydrogenase 3 / polyprenol reductase: 122084962.
- Estrone <=> Estradiol-17beta. Estradiol-17beta + NAD+ <=> Estrone + NADH + H+ (R02352, EC 1.1.1.62). Catalysed by 17beta-estradiol 17-dehydrogenase / very-long-chain 3-oxoacyl-CoA reductase: 122072005, 122075105, 122075698, 122077272.
- Estriol <=> 16alpha-Hydroxyestrone. Estriol + NAD+ <=> 16alpha-Hydroxyestrone + NADH + H+ (R04681, EC 1.1.1.62). Catalysed by 17beta-estradiol 17-dehydrogenase / very-long-chain 3-oxoacyl-CoA reductase: 122072005, 122075105, 122075698, 122077272.
- Estriol <=> 16alpha-Hydroxyestrone. Estriol + NADP+ <=> 16alpha-Hydroxyestrone + NADPH + H+ (R04682, EC 1.1.1.62). Catalysed by 17beta-estradiol 17-dehydrogenase / very-long-chain 3-oxoacyl-CoA reductase: 122072005, 122075105, 122075698, 122077272.
- Estrone <=> Estradiol-17beta. Estradiol-17beta + NADP+ <=> Estrone + NADPH + H+ (R02353, EC 1.1.1.62). Catalysed by 17beta-estradiol 17-dehydrogenase / very-long-chain 3-oxoacyl-CoA reductase: 122072005, 122075105, 122075698, 122077272.
- Thymidine <=> dTMP. ATP + Thymidine <=> ADP + dTMP (R01567, EC 2.7.1.21). Catalysed by thymidine kinase: 122060188, 122065988, 122068727, 122070332.
- dTMP <=> dTDP. dTDP + H2O <=> dTMP + Orthophosphate (R02092, EC 3.6.1.5). Catalysed by apyrase: 122068820, 122086959; apyrase: 122063590, 122081959.
- dTDP <=> dTTP. dTTP + H2O <=> dTDP + Orthophosphate (R02095, EC 3.6.1.5). Catalysed by apyrase: 122068820, 122086959; apyrase: 122063590, 122081959.
- dTTP <=> dTMP. dTTP + H2O <=> dTMP + Diphosphate (R11323, EC 3.6.1.9). Catalysed by ectonucleotide pyrophosphatase/phosphodiesterase family member 1/3: 122072230, 122080040.
- Thymidine <=> dTMP. dTMP + H2O <=> Thymidine + Orthophosphate (R01569, EC 3.1.3.5, 3.1.3.89). Catalysed by 5'/3'-nucleotidase: 122066912, 122067486, 122071913, 122083550, 122091824; 5'-deoxynucleotidase: 122077968, 122079245.
- 8-Amino-7-oxononanoate <=> 7,8-Diaminononanoate. Spermidine + 8-Amino-7-oxononanoate <=> N-(3-Aminopropyl)-4-aminobutanal + 7,8-Diaminononanoate (R13517, EC 2.6.1.127). Catalysed by bifunctional dethiobiotin synthetase / spermidine---8-amino-7-oxononanoate transaminase: 122070994.
- 7,8-Diaminononanoate <=> 8-Amino-7-(carboxyamino)nonanoate. 7,8-Diaminononanoate + CO2 <=> 8-Amino-7-(carboxyamino)nonanoate (R12933, EC 6.3.3.3). Catalysed by bifunctional dethiobiotin synthetase / spermidine---8-amino-7-oxononanoate transaminase: 122070994.
- Biotin <=> Biotinyl-5'-AMP. ATP + Biotin <=> Diphosphate + Biotinyl-5'-AMP (R01074, EC 6.3.4.10, 6.3.4.11, 6.3.4.15, 6.3.4.9). Catalysed by biotin---protein ligase: 122080726.
- Biotinyl-5'-AMP <=> Holo-[carboxylase]. Biotinyl-5'-AMP + Apo-[carboxylase] <=> AMP + Holo-[carboxylase] (R05145, EC 6.3.4.10, 6.3.4.11, 6.3.4.15, 6.3.4.9). Catalysed by biotin---protein ligase: 122080726.
- Allantoate <=> (S)-Ureidoglycine. Allantoate + H2O <=> (S)-Ureidoglycine + Ammonia + CO2 (R02423, EC 3.5.3.9). Catalysed by allantoate deiminase: 122058717, 122082251.
- (S)-Ureidoglycine <=> (S)-Ureidoglycolate. (S)-Ureidoglycine + H2O <=> (S)-Ureidoglycolate + Ammonia (R05554, EC 3.5.3.26). Catalysed by (S)-ureidoglycine aminohydrolase: 122066798.
- (S)-Ureidoglycolate <=> Ammonia + Glyoxylate. (S)-Ureidoglycolate + H2O <=> Glyoxylate + 2 Ammonia + CO2 (R00469, EC 3.5.1.116). Catalysed by ureidoglycolate amidohydrolase: 122066950.
- Urea <=> HCO3-. Urea + 2 H2O <=> HCO3- + 2 Ammonia (R13420, EC 3.5.1.5). Catalysed by urease: 122094171, 122094176.
- HCO3- <=> CO2. HCO3- + H+ <=> CO2 + H2O (R10092, EC 4.2.1.1). Catalysed by carbonic anhydrase: 122064299, 122076033, 122076034, 122079993; carbonic anhydrase: 122059310, 122060738, 122060945, 122075968, 122075969, 122076025, 122085590.
- ADP-glucose <=> D-Glucose 1-phosphate. ADP-glucose + H2O <=> AMP + D-Glucose 1-phosphate (R00951, EC 3.6.1.21). Catalysed by ADP-sugar diphosphatase: 122081719.
- Starch <=> Dextrin. Starch <=> Dextrin + Maltose (R02112, EC 3.2.1.1, 3.2.1.2). Catalysed by alpha-amylase: 122074054, 122079088, 122085886, 122086252, 122086326, 122086910; beta-amylase: 122062681, 122081083, 122081808, 122082242, 122082312, 122085126, 122088366, 122089457.
- Maltodextrin <=> Maltose. Maltodextrin + H2O <=> Maltose (R11262, EC 3.2.1.1, 3.2.1.2). Catalysed by alpha-amylase: 122074054, 122079088, 122085886, 122086252, 122086326, 122086910; beta-amylase: 122062681, 122081083, 122081808, 122082242, 122082312, 122085126, 122088366, 122089457.
- Maltose <=> D-Glucose. Maltose + H2O <=> 2 D-Glucose (R00028, EC 3.2.1.20). Catalysed by alpha-glucosidase: 122072301, 122089876.
- Maltose <=> D-Glucose. Amylose + n D-Glucose <=> n Maltose (R05196, EC 2.4.1.25). Catalysed by 4-alpha-glucanotransferase: 122087997, 122089678.
- 6-Pyruvoyltetrahydropterin <=> 6-Lactoyl-5,6,7,8-tetrahydropterin. 6-Lactoyl-5,6,7,8-tetrahydropterin + NADP+ <=> 6-Pyruvoyltetrahydropterin + NADPH + H+ (R04285, EC 1.1.1.184). Catalysed by carbonyl reductase 1: 122069555, 122076042.
- 7,8-Dihydrobiopterin <=> Sepiapterin. 7,8-Dihydrobiopterin + NADP+ <=> Sepiapterin + NADPH + H+ (R02975, EC 1.1.1.184). Catalysed by carbonyl reductase 1: 122069555, 122076042.
- 4a-Hydroxytetrahydrobiopterin <=> Dihydrobiopterin. 4a-Hydroxytetrahydrobiopterin <=> Dihydrobiopterin + H2O (R04734, EC 4.2.1.96). Catalysed by 4a-hydroxytetrahydrobiopterin dehydratase: 122069788, 122074761.
- O-Acetyl-L-serine <=> S-Sulfo-L-cysteine. O-Acetyl-L-serine + Thiosulfate <=> S-Sulfo-L-cysteine + Acetate (R03132, EC 2.5.1.144). Catalysed by S-sulfo-L-cysteine synthase (O-acetyl-L-serine-dependent): 122067276.
- Naringenin <=> Naringenin 7-O-beta-D-glucoside. Naringenin 7-O-beta-D-glucoside + H2O <=> Naringenin + beta-D-Glucose (R13081, EC 3.2.1.21). Catalysed by beta-glucosidase: 122061117, 122062019, 122062101, 122071081, 122078227, 122086614, 122087007, 122087008; beta-glucosidase: 122063768, 122065561, 122068167, 122071126, 122077870, 122079307, 122079579, 122084575, 122086071, 122086738, 122089667, 122089849, 122092195.
- Apigenin <=> Luteolin. Apigenin + [Reduced NADPH---hemoprotein reductase] + Oxygen <=> Luteolin + [Oxidized NADPH---hemoprotein reductase] + H2O (R06537, EC 1.14.14.82). Catalysed by flavonoid 3'-monooxygenase: 122075299.
- Tyramine <=> 4-Hydroxyphenylacetaldehyde. Tyramine + H2O + Oxygen <=> 4-Hydroxyphenylacetaldehyde + Ammonia + Hydrogen peroxide (R02382, EC 1.4.3.21). Catalysed by primary-amine oxidase: 122066374, 122066376, 122071247, 122079669, 122089590.
- Very-long-chain acyl-CoA <=> Very-long-chain trans-2,3-dehydroacyl-CoA. Very-long-chain acyl-CoA + NADP+ <=> Very-long-chain trans-2,3-dehydroacyl-CoA + NADPH + H+ (R10828, EC 1.3.1.93). Catalysed by very-long-chain enoyl-CoA reductase: 122077021.
- 1,3-Diaminopropane <=> 3-Aminopropanal. 1,3-Diaminopropane + Oxygen + H2O <=> 3-Aminopropanal + Ammonia + Hydrogen peroxide (R03139, EC 1.4.3.21). Catalysed by primary-amine oxidase: 122066374, 122066376, 122071247, 122079669, 122089590.
- (S)-4-Hydroxymandelonitrile <=> Dhurrin. Dhurrin + H2O <=> (S)-4-Hydroxymandelonitrile + beta-D-Glucose (R10035, EC 3.2.1.21). Catalysed by beta-glucosidase: 122057386, 122059109, 122060530, 122060838, 122061001, 122061009, 122061010, 122061289, 122061415, 122061930, 122066889, 122067473, 122067838, 122069445, 122069601, 122069602, 122069613, 122069616, 122069617, 122069618, 122069619, 122069625, 122070657, 122070661, 122072841, 122079653, 122079989, 122082294, 122085378, 122088340, 122090868, 122091718, 122091754, 122091757, 122091758, 122091759, 122094131; beta-glucosidase: 122061117, 122062019, 122062101, 122071081, 122078227, 122086614, 122087007, 122087008; beta-glucosidase: 122063768, 122065561, 122068167, 122071126, 122077870, 122079307, 122079579, 122084575, 122086071, 122086738, 122089667, 122089849, 122092195.
- Sphinganine <=> Sphinganine 1-phosphate. ATP + Sphinganine <=> ADP + Sphinganine 1-phosphate (R02976, EC 2.7.1.91). Catalysed by sphingosine kinase: 122063922, 122083606.
- Sphinganine 1-phosphate <=> Ethanolamine phosphate. Sphinganine 1-phosphate <=> Ethanolamine phosphate + Hexadecanal (R02464, EC 4.1.2.27). Catalysed by sphinganine-1-phosphate aldolase: 122079025, 122082637.
- Sphinganine <=> Dihydroceramide. Dihydroceramide + H2O <=> Fatty acid + Sphinganine (R06518, EC 3.5.1.23). Catalysed by dihydroceramidase: 122090503, 122090530; neutral ceramidase: 122088922, 122088923.
- Dihydroceramide <=> Phytoceramide. Dihydroceramide + 2 Ferrocytochrome b5 + Oxygen + 2 H+ <=> Phytoceramide + 2 Ferricytochrome b5 + H2O (R06526, EC 1.14.18.5). Catalysed by sphinganine C4-monooxygenase: 122071561, 122071858, 122080155.
- Sphinganine <=> Phytosphingosine. Sphinganine + 2 Ferrocytochrome b5 + Oxygen + 2 H+ <=> Phytosphingosine + 2 Ferricytochrome b5 + H2O (R06525, EC 1.14.18.5). Catalysed by sphinganine C4-monooxygenase: 122071561, 122071858, 122080155.
- Phytosphingosine <=> Phytoceramide. Phytoceramide + H2O <=> Fatty acid + Phytosphingosine (R06528, EC 3.5.1.23). Catalysed by neutral ceramidase: 122088922, 122088923.
- N-Acylsphingosine <=> Ceramide 1-phosphate. ATP + N-Acylsphingosine <=> ADP + Ceramide 1-phosphate (R01495, EC 2.7.1.138). Catalysed by ceramide kinase: 122084379.
- N-Acylsphingosine <=> Sphingosine. Acyl-CoA + Sphingosine <=> CoA + N-Acylsphingosine (R01496, EC 2.3.1.291, 2.3.1.297). Catalysed by very-long-chain ceramide synthase: 122057378, 122079635; ceramide synthase: 122063942, 122085888.
- N-Acylsphingosine <=> Glucosylceramide. Glucosylceramide + H2O <=> D-Glucose + N-Acylsphingosine (R01498, EC 3.2.1.45). Catalysed by non-lysosomal glucosylceramidase: 122084102, 122091458.
- S-(Hydroxymethyl)glutathione <=> S-Formylglutathione. S-(Hydroxymethyl)glutathione + NAD+ <=> S-Formylglutathione + NADH + H+ (R06983, EC 1.1.1.284). Catalysed by S-(hydroxymethyl)glutathione dehydrogenase / alcohol dehydrogenase: 122057663, 122070139, 122081262, 122083106, 122083568, 122084601, 122085401, 122085878.
- S-Formylglutathione <=> Formate. S-Formylglutathione + H2O <=> Formate + Glutathione (R00527, EC 3.1.2.12). Catalysed by S-formylglutathione hydrolase: 122089284.
- (GlcNAc)2 (Man)5 (Asn)1 <=> (GlcNAc)3 (Man)5 (Asn)1. UDP-N-acetyl-D-glucosamine + G00012 <=> UDP + G00013 (R05983, EC 2.4.1.101). Catalysed by alpha-1,3-mannosyl-glycoprotein beta-1,2-N-acetylglucosaminyltransferase: 122085204.
- D-Galacturonate <=> 1-Phospho-alpha-D-galacturonate. ATP + D-Galacturonate <=> ADP + 1-Phospho-alpha-D-galacturonate (R01980, EC 2.7.1.44). Catalysed by galacturonokinase: 122076870.
- Molybdoenzyme molybdenum cofactor <=> Thio-molybdenum cofactor. Molybdoenzyme molybdenum cofactor + L-Cysteine + Reduced acceptor + H+ <=> Thio-molybdenum cofactor + L-Alanine + H2O + Acceptor (R11583, EC 2.8.1.9). Catalysed by molybdenum cofactor sulfurtransferase: 122062908.
